One subsystem of KBase model GCF_000145235.1, a genome-scale metabolic model of Micromonospora aurantiaca ATCC 27029: 14 reactions and 12 genes.
The model file names no subsystems; reactions are grouped by the subsystem or pathway that their identifiers have in BiGG, VMH, KEGG or MetaCyc, so a group may be only a fragment of its pathway.

1. Nicotinamide ribonucleotide phosphohydrolase, EC 3.1.3.5
   H2O + Nicotinamide ribonucleotide → Phosphate + N-Ribosylnicotinamide  (cytosol)
   Genes: MICAU_RS29590
   KEGG R02323

2. N-Ribosylnicotinamide:orthophosphate ribosyltransferase, EC 2.4.2.1
   Phosphate + N-Ribosylnicotinamide ⇌ H+ + Nicotinamide + Ribose 1-phosphate  (cytosol)
   Genes: MICAU_RS29740
   KEGG R02294

3. Nicotinamide amidohydrolase, EC 3.5.1.19, 3.5.1.4
   H2O + Nicotinamide → NH3 + Niacin  (cytosol)
   Genes: MICAU_RS05750
   KEGG R01268

4. Nicotinate D-ribonucleoside:orthophosphate ribosyltransferase, EC 2.4.2.1
   Phosphate + Nicotinate D-ribonucleoside ⇌ H+ + Niacin + Ribose 1-phosphate  (cytosol)
   Genes: MICAU_RS29740
   KEGG R02295

5. Nicotinate D-ribonucleotide:diphosphate phosphoribosyltransferase, EC 2.4.2.11
   PPi + Nicotinate ribonucleotide ⇌ PRPP + Niacin  (cytosol)
   Genes: MICAU_RS05755
   KEGG R01724

6. Nicotinate-nucleotide:pyrophosphate phosphoribosyltransferase (carboxylating), EC 2.4.2.19
   H+ + PRPP + Quinolinate → CO2 + PPi + Nicotinate ribonucleotide  (cytosol)
   Genes: MICAU_RS29200
   KEGG R03348

7. Nicotinate D-ribonucleotide phosphohydrolase, EC 3.1.3.5
   H2O + Nicotinate ribonucleotide → Phosphate + Nicotinate D-ribonucleoside  (cytosol)
   Genes: MICAU_RS29590
   KEGG R03346

8. ATP:nicotinamide-nucleotide adenylyltransferase, EC 2.7.7.1, 2.7.7.18
   ATP + Nicotinate ribonucleotide ⇌ PPi + Deamido-NAD  (cytosol)
   Genes: MICAU_RS24285
   KEGG R03005

9. Deamido-NAD+:L-glutamine amido-ligase (AMP-forming), EC 6.3.5.1
   H2O + ATP + L-Glutamine + Deamido-NAD → NAD + PPi + AMP + L-Glutamate + 2 H+  (cytosol)
   Genes: MICAU_RS23085
   KEGG R00257

10. deamido-NAD+:ammonia ligase (AMP-forming), EC 6.3.1.5, 6.3.5.1
   ATP + NH3 + Deamido-NAD → NAD + PPi + AMP + 2 H+  (cytosol)
   Genes: MICAU_RS23085
   KEGG R00189

11. NADPH:NAD+ oxidoreductase (B-specific), EC 1.6.1.1, 1.6.1.2, 1.6.1.3
   NAD + NADPH ⇌ NADH + NADP  (cytosol)
   Genes: MICAU_RS15385
   KEGG R00112

12. ATP:NAD+ 2'-phosphotransferase, EC 2.7.1.23
   ATP + NAD ⇌ NADP + ADP + H+  (cytosol)
   Genes: MICAU_RS12020 and MICAU_RS10555
   KEGG R00104

13. L-aspartate:oxygen oxidoreductase, EC 1.4.3.16
   O2 + L-Aspartate → H2O2 + H+ + Iminoaspartate  (cytosol)
   Genes: MICAU_RS29205
   KEGG R00481

14. glycerone phosphate:iminosuccinate alkyltransferase (cyclizing), EC 2.5.1.72
   Glycerone-phosphate + Iminoaspartate → 2 H2O + Phosphate + Quinolinate  (cytosol)
   Genes: MICAU_RS22810
   KEGG R04292

Genes: MICAU_RS22810, MICAU_RS29590, MICAU_RS23085, MICAU_RS29200, MICAU_RS05750, MICAU_RS24285, MICAU_RS29740, MICAU_RS15385, MICAU_RS05755, MICAU_RS12020, MICAU_RS10555, MICAU_RS29205

Subsystem: Nicotinate and nicotinamide metabolism